Path2Models BMID000000142089: Toluene degradation
Organism: Xylella fastidiosa (strain GB514)
2 reactions and 2 genes.
The model assigns no subsystems; reactions are grouped by the KEGG pathway of their KEGG reaction, so a group may be only a fragment of its pathway. Arrows are two-way because the pipeline did not curate directions.

1. Toluene,NADPH:oxogen oxidoreductase (3-hydroxylating) (MNXR15357_i), EC 1.14.13.-
   H2O + 3-phenylphenol + NADP(+) <=> H(+) + dioxygen + NADPH + toluene  (intracellular)
   Genes: XFLM_10180

2. toluene,NADH:oxygen oxidoreductase (1,2-hydroxylating) (MNXR7592_i), EC 1.14.12.11
   H(+) + NADH(2-) + dioxygen + toluene <=> toluene-cis-1,2-dihydrodiol + NAD(+)  (intracellular)
   Genes: XFLM_09040

Genes: XFLM_09040, XFLM_10180